One subsystem of Achromobacter xylosoxidans GCA_001299215.1 (cristalzucsd/Achromobacter_xylosoxidans), a genome-scale metabolic model of Achromobacter xylosoxidans: 27 reactions and 22 genes.
The model file names no subsystems; reactions are grouped by the subsystem or pathway that their identifiers have in BiGG, VMH, KEGG or MetaCyc, so a group may be only a fragment of its pathway.

1. Dihydroorotase, EC 3.5.2.3
   (S)-Dihydroorotate + H2O <=> H+ + N-Carbamoyl-L-aspartate  (cytoplasm)
   Genes: G_CUK14649__46__1 [CUK14649.1]

2. Orotidine-5'-phosphate decarboxylase, EC 4.1.1.23
   H+ + Orotidine 5'-phosphate => UMP + CO2  (cytoplasm)
   Genes: G_CUJ94362__46__1 [CUJ94362.1]

3. Orotate phosphoribosyltransferase, EC 2.4.2.10
   Orotidine 5'-phosphate + Diphosphate <=> 5-Phospho-alpha-D-ribose 1-diphosphate + Orotate  (cytoplasm)
   Genes: G_CUK01130__46__1 [CUK01130.1]

4. Glutamine phosphoribosyldiphosphate amidotransferase, EC 2.4.2.14
   L-Glutamine + H2O + 5-Phospho-alpha-D-ribose 1-diphosphate => Diphosphate + L-Glutamate + 5-Phospho-beta-D-ribosylamine  (cytoplasm)
   Genes: G_CUK03335__46__1 [CUK03335.1] or G_CUK03335__46__1 [CUK03335.1]

5. Phosphoribosylglycinamide synthase, EC 6.3.4.13
   ATP + Glycine + 5-Phospho-beta-D-ribosylamine <=> H+ + ADP + Phosphate + N1-(5-Phospho-D-ribosyl)glycinamide  (cytoplasm)
   Genes: G_CUJ91626__46__1 [CUJ91626.1]

6. GAR transformylase-T, EC 2.1.2.-
   ATP + Formate + N1-(5-Phospho-D-ribosyl)glycinamide => H+ + ADP + Phosphate + N2-Formyl-N1-(5-phospho-D-ribosyl)glycinamide  (cytoplasm)
   Genes: G_CUK01389__46__1 [CUK01389.1]

7. Phosphoribosylformylglycinamidine synthase, EC 6.3.5.3
   ATP + L-Glutamine + H2O + N2-Formyl-N1-(5-phospho-D-ribosyl)glycinamide => 2-(Formamido)-N1-(5-phospho-D-ribosyl)acetamidine + H+ + ADP + Phosphate + L-Glutamate  (cytoplasm)
   Genes: G_CUJ85484__46__1 [CUJ85484.1] or G_CUJ85484__46__1 [CUJ85484.1]

8. Phosphoribosylaminoimidazole synthase, EC 6.3.3.1
   2-(Formamido)-N1-(5-phospho-D-ribosyl)acetamidine + ATP => 2 H+ + ADP + 5-amino-1-(5-phospho-D-ribosyl)imidazole + Phosphate  (cytoplasm)
   Genes: G_CUK13868__46__1 [CUK13868.1]

9. Phosphoribosylaminoimidazole carboxylase, EC 6.3.4.18
   5-amino-1-(5-phospho-D-ribosyl)imidazole + ATP + Bicarbonate => H+ + ADP + Phosphate + 5-phosphoribosyl-5-carboxyaminoimidazole  (cytoplasm)
   Genes: G_CUJ90218__46__1 [CUJ90218.1]

10. Phosphoribosylaminoimidazole carboxylase (mutase rxn), EC 5.4.99.18
   5-amino-1-(5-phospho-D-ribosyl)imidazole-4-carboxylate <=> 5-phosphoribosyl-5-carboxyaminoimidazole  (cytoplasm)
   Genes: G_CUJ90213__46__1 [CUJ90213.1]

11. Phosphoribosylglycinamide formyltransferase, EC 2.1.2.2
   10-Formyltetrahydrofolate + N1-(5-Phospho-D-ribosyl)glycinamide <=> H+ + 5,6,7,8-Tetrahydrofolate + N2-Formyl-N1-(5-phospho-D-ribosyl)glycinamide  (cytoplasm)
   Genes: G_CUJ84498__46__1 [CUJ84498.1]

12. Phosphoribosylaminoimidazolecarboxamide formyltransferase, EC 2.1.2.3
   10-Formyltetrahydrofolate + 5-Amino-1-(5-Phospho-D-ribosyl)imidazole-4-carboxamide <=> 5,6,7,8-Tetrahydrofolate + 5-Formamido-1-(5-phospho-D-ribosyl)imidazole-4-carboxamide  (cytoplasm)
   Genes: G_CUK13336__46__1 [CUK13336.1]

13. IMP cyclohydrolase, EC 2.1.2.3, 3.5.4.10
   IMP + H2O <=> 5-Formamido-1-(5-phospho-D-ribosyl)imidazole-4-carboxamide  (cytoplasm)
   Genes: G_CUK13336__46__1 [CUK13336.1]

14. Dihydoorotic acid dehydrogenase (quinone8)
   (S)-Dihydroorotate + Ubiquinone-8 => Ubiquinol-8 + Orotate  (cytoplasm)
   Genes: G_CUK13149__46__1 [CUK13149.1]

15. CTP synthase (glutamine), EC 6.3.4.2
   ATP + UTP + L-Glutamine + H2O => 2 H+ + CTP + ADP + Phosphate + L-Glutamate  (cytoplasm)
   Genes: G_CUK11326__46__1 [CUK11326.1]

16. Aspartate carbamoyltransferase, EC 2.1.3.2
   L-Aspartate + Carbamoyl phosphate => H+ + Phosphate + N-Carbamoyl-L-aspartate  (cytoplasm)
   Genes: G_CUK22827__46__1 [CUK22827.1] or G_CUK09847__46__1 [CUK09847.1]

17. Phosphoribosylaminoimidazolesuccinocarboxamide synthase, EC 6.3.2.6
   L-Aspartate + 5-amino-1-(5-phospho-D-ribosyl)imidazole-4-carboxylate + ATP => H+ + ADP + Phosphate + (S)-2-[5-Amino-1-(5-phospho-D-ribosyl)imidazole-4-carboxamido]succinate  (cytoplasm)
   Genes: G_CUJ90195__46__1 [CUJ90195.1]

18. Adenylosuccinate lyase, EC 4.3.2.2
   (S)-2-[5-Amino-1-(5-phospho-D-ribosyl)imidazole-4-carboxamido]succinate <=> 5-Amino-1-(5-Phospho-D-ribosyl)imidazole-4-carboxamide + Fumarate  (cytoplasm)
   Genes: G_CUK09482__46__1 [CUK09482.1]

19. Adenylsuccinate lyase, EC 4.3.2.2
   N6-(1,2-Dicarboxyethyl)-AMP <=> Fumarate + AMP  (cytoplasm)
   Genes: G_CUK09482__46__1 [CUK09482.1]

20. Fumarate dependent DHORD, EC 1.3.98.1
   (S)-Dihydroorotate + Fumarate => Orotate + Succinate  (cytoplasm)

21. Purine Nucleoside Phorphoramidase
   GMP-N-?-(N-?-acetyl lysine methyl ester) 5'-phosphoramidate + H2O => N-?-acetyl lysine methyl ester + GMP  (cytoplasm)
   Genes: G_CUJ98001__46__1 [CUJ98001.1]

22. GMP reductase, EC 1.7.1.7
   2 H+ + GMP + Nicotinamide adenine dinucleotide phosphate - reduced => IMP + Ammonium + Nicotinamide adenine dinucleotide phosphate  (cytoplasm)
   Genes: G_CUJ86353__46__1 [CUJ86353.1]

23. IMP dehydrogenase, EC 1.1.1.205
   IMP + Nicotinamide adenine dinucleotide + H2O => H+ + Xanthosine 5'-phosphate + Nicotinamide adenine dinucleotide - reduced  (cytoplasm)
   Genes: G_CUJ86353__46__1 [CUJ86353.1]

24. GMP synthase, EC 6.3.5.2
   ATP + L-Glutamine + Xanthosine 5'-phosphate + H2O => 2 H+ + Diphosphate + L-Glutamate + GMP + AMP  (cytoplasm)
   Genes: G_CUJ86361__46__1 [CUJ86361.1]

25. GMP synthase, EC 6.3.5.2
   Ammonium + ATP + Xanthosine 5'-phosphate => 2 H+ + Diphosphate + GMP + AMP  (cytoplasm)
   Genes: G_CUJ86361__46__1 [CUJ86361.1]

26. Adenylosuccinate synthase, EC 6.3.4.4
   L-Aspartate + IMP + GTP => 2 H+ + Phosphate + GDP + N6-(1,2-Dicarboxyethyl)-AMP  (cytoplasm)
   Genes: G_CUJ92129__46__1 [CUJ92129.1]

27. Dihydroorotic acid (menaquinone-8)
   (S)-Dihydroorotate + Menaquinone 8 => Menaquinol 8 + Orotate  (cytoplasm)

Subsystem: Purine and Pyrimidine Biosynthesis